YL2 (AGStecher/OMM12-Resource): arsenate detoxification I
Organism: Bifidobacterium animalis
3 reactions and 11 genes.

- H2O + ATP -> H+ + ADP + Phosphate in the cytosol. ATP phosphohydrolase (protein-secreting) (EC 7.1.2.2, 3.6.3.14), encoded by (QQQ90800_1 and QQQ90802_1) or QQQ90586_1 or QQQ90589_1 or QQQ90663_1 or QQQ90957_1.
- H2O [cytosol] + ATP [cytosol] + Phosphate [extracellular space] -> H+ [cytosol] + ADP [cytosol] + 2 Phosphate [cytosol]. phosphate-transporting ATPase (EC 3.6.3.27, 3.A.1.7.-, 7.3.2.1), encoded by QQQ89905_1 or QQQ90586_1 or QQQ90589_1 or QQQ90591_1 or QQQ90957_1.
- H2O [cytosol] + ATP [cytosol] + fe3 [extracellular space] -> H+ [cytosol] + ADP [cytosol] + Phosphate [cytosol] + fe3 [cytosol]. ATP phosphohydrolase (ferric-ion-transporting) (EC 3.6.3.30, 7.2.2.e), encoded by QQQ89633_1 or QQQ89984_1 or QQQ90002_1.